One subsystem of AGORA2 Staphylococcus aureus subsp aureus NN50, a genome-scale metabolic model of Staphylococcus aureus subsp aureus NN50, version 2.01: 124 reactions and 11 genes.

- 2-methylpropionyl-ACP,isobutyryl-ACP + H+ + Malonyl-[acyl-carrier protein] -> 4-methyl-3-oxo-pentanoyl-ACP + acyl carrier protein + CO2 in the cytosol. 2-methylpropionyl-ACPmalonyl-[acyl-carrier-protein] C-acyltransferase (decarboxylating) (EC 2.3.1.41), encoded by NN50_RS04105 and NN50_RS04110.
- 4-methyl-3-oxo-pentanoyl-ACP + H+ + NADPH <-> 4-methyl-3-hydroxy-pentanoyl-ACP + NADP+ in the cytosol. 4-methyl-3-oxo-pentanoyl-ACPNADP+ oxidoreductase (EC 1.1.1.100), encoded by NN50_RS02780.
- 3-methylbutanoyl-ACP,isovaleryl-ACP + H+ + Malonyl-[acyl-carrier protein] -> 5-methyl-3-oxo-hexanoyl-ACP + acyl carrier protein + CO2 in the cytosol. 3-methylbutanoyl-ACPmalonyl-[acyl-carrier-protein] C-acyltransferase (decarboxylating) (EC 2.3.1.41), encoded by NN50_RS04105 and NN50_RS04110.
- 5-methyl-3-oxo-hexanoyl-ACP + H+ + NADPH <-> 5-methyl-3-hydroxy-hexanoyl-ACP + NADP+ in the cytosol. 5-methyl-3-oxo-hexanoyl-ACPNADP+ oxidoreductase (EC 1.1.1.100), encoded by NN50_RS02780.
- 5-methyl-3-hydroxy-hexanoyl-ACP -> 5-methyl-trans-hex-2-enoyl-ACP + H2O in the cytosol. 5-methyl-3-hydroxy-hexanoyl-ACP hydro-lyase (EC 4.2.1.59), no gene assigned.
- 5-methyl-trans-hex-2-enoyl-ACP + H+ + NADH -> 5-methyl-hexanoyl-ACP + NAD+ in the cytosol. 5-methyl-trans-hex-2-enoyl-ACPNAD+ oxidoreductase (A-specific) (EC 1.3.1.9), encoded by NN50_RS03975.
- 5-methyl-hexanoyl-ACP + H+ + Malonyl-[acyl-carrier protein] -> 7-methyl-3-oxo-octanoyl-ACP + acyl carrier protein + CO2 in the cytosol. 5-methyl-hexanoyl-ACPmalonyl-[acyl-carrier-protein] C-acyltransferase (decarboxylating) (EC 2.3.1.41), encoded by NN50_RS04105 and NN50_RS04110.
- 7-methyl-3-oxo-octanoyl-ACP + H+ + NADPH <-> 7-methyl-3-hydroxy-octanoyl-ACP + NADP+ in the cytosol. 7-methyl-3-oxo-octanoyl-ACPNADP+ oxidoreductase (EC 1.1.1.100), encoded by NN50_RS02780.
- 7-methyl-3-hydroxy-octanoyl-ACP -> 7-methyl-trans-oct-2-enoyl-ACP + H2O in the cytosol. 7-methyl-3-hydroxy-octanoyl-ACP hydro-lyase (EC 4.2.1.59), no gene assigned.
- 7-methyl-trans-oct-2-enoyl-ACP + H+ + NADH -> 7-methyl-octanoyl-ACP + NAD+ in the cytosol. 7-methyl-trans-oct-2-enoyl-ACPNAD+ oxidoreductase (A-specific) (EC 1.3.1.9), encoded by NN50_RS03975.
- 7-methyl-octanoyl-ACP + H+ + Malonyl-[acyl-carrier protein] -> 9-methyl-3-oxo-decanoyl-ACP + acyl carrier protein + CO2 in the cytosol. 7-methyl-octanoyl-ACPmalonyl-[acyl-carrier-protein] C-acyltransferase (decarboxylating) (EC 2.3.1.41), encoded by NN50_RS04105 and NN50_RS04110.
- 9-methyl-3-oxo-decanoyl-ACP + H+ + NADPH <-> 9-methyl-3-hydroxy-decanoyl-ACP + NADP+ in the cytosol. 9-methyl-3-oxo-decanoyl-ACPNADP+ oxidoreductase (EC 1.1.1.100), encoded by NN50_RS02780.
- 9-methyl-3-hydroxy-decanoyl-ACP -> 9-methyl-trans-dec-2-enoyl-ACP + H2O in the cytosol. 9-methyl-3-hydroxy-decanoyl-ACP hydro-lyase (EC 4.2.1.59), no gene assigned.
- 9-methyl-trans-dec-2-enoyl-ACP + H+ + NADH -> 9-methyl-decanoyl-ACP + NAD+ in the cytosol. 9-methyl-trans-dec-2-enoyl-ACPNAD+ oxidoreductase (A-specific) (EC 1.3.1.9), encoded by NN50_RS03975.
- 9-methyl-decanoyl-ACP + H+ + Malonyl-[acyl-carrier protein] -> 11-methyl-3-oxo-dodecanoyl-ACP + acyl carrier protein + CO2 in the cytosol. 9-methyl-decanoyl-ACPmalonyl-[acyl-carrier-protein] C-acyltransferase (decarboxylating) (EC 2.3.1.41), encoded by NN50_RS04105 and NN50_RS04110.
- 11-methyl-3-oxo-dodecanoyl-ACP + H+ + NADPH <-> 11-methyl-3-hydroxy-dodecanoyl-ACP + NADP+ in the cytosol. 11-methyl-3-oxo-dodecanoyl-ACPNADP+ oxidoreductase (EC 1.1.1.100), encoded by NN50_RS02780.
- 11-methyl-3-hydroxy-dodecanoyl-ACP -> 11-methyl-trans-dodec-2-enoyl-ACP + H2O in the cytosol. 11-methyl-3-hydroxy-dodecanoyl-ACP hydro-lyase (EC 4.2.1.59), no gene assigned.
- 11-methyl-trans-dodec-2-enoyl-ACP + H+ + NADH -> 11-methyl-dodecanoyl-ACP + NAD+ in the cytosol. 11-methyl-trans-dodec-2-enoyl-ACPNAD+ oxidoreductase (A-specific) (EC 1.3.1.9), encoded by NN50_RS03975.
- 11-methyl-dodecanoyl-ACP + H+ + Malonyl-[acyl-carrier protein] -> 13-methyl-3-oxo-tetra-decanoyl-ACP + acyl carrier protein + CO2 in the cytosol. 11-methyl-dodecanoyl-ACPmalonyl-[acyl-carrier-protein] C-acyltransferase (decarboxylating) (EC 2.3.1.41), encoded by NN50_RS04105 and NN50_RS04110.
- 13-methyl-3-oxo-tetra-decanoyl-ACP + H+ + NADPH <-> 13-methyl-3-hydroxy-tetra-decanoyl-ACP + NADP+ in the cytosol. 13-methyl-3-oxo-tetra-decanoyl-ACPNADP+ oxidoreductase (EC 1.1.1.100), encoded by NN50_RS02780.
- 13-methyl-3-hydroxy-tetra-decanoyl-ACP -> 13-methyl-trans-tetra-dec-2-enoyl-ACP + H2O in the cytosol. 13-methyl-3-hydroxy-tetra-decanoyl-ACP hydro-lyase (EC 4.2.1.59), no gene assigned.
- 13-methyl-trans-tetra-dec-2-enoyl-ACP + H+ + NADH -> 13-methyl-tetra-decanoyl-ACP + NAD+ in the cytosol. 13-methyl-trans-tetra-dec-2-enoyl-ACPNAD+ oxidoreductase (A-specific) (EC 1.3.1.9), encoded by NN50_RS03975.
- 13-methyl-tetra-decanoyl-ACP + H+ + Malonyl-[acyl-carrier protein] -> 15-methyl-3-oxo-hexa-decanoyl-ACP + acyl carrier protein + CO2 in the cytosol. 13-methyl-tetra-decanoyl-ACPmalonyl-[acyl-carrier-protein] C-acyltransferase (decarboxylating) (EC 2.3.1.41), encoded by NN50_RS04110 and NN50_RS04105.
- 15-methyl-3-oxo-hexa-decanoyl-ACP + H+ + NADPH <-> 15-methyl-3-hydroxy-hexa-decanoyl-ACP + NADP+ in the cytosol. 15-methyl-3-oxo-hexa-decanoyl-ACPNADP+ oxidoreductase (EC 1.1.1.100), encoded by NN50_RS02780.
- 15-methyl-3-hydroxy-hexa-decanoyl-ACP -> 15-methyl-trans-hexa-dec-2-enoyl-ACP + H2O in the cytosol. 15-methyl-3-hydroxy-hexa-decanoyl-ACP hydro-lyase (EC 4.2.1.59), no gene assigned.
- 15-methyl-trans-hexa-dec-2-enoyl-ACP + H+ + NADH -> 15-methyl-hexa-decanoyl-ACP + NAD+ in the cytosol. 15-methyl-trans-hexa-dec-2-enoyl-ACPNAD+ oxidoreductase (A-specific) (EC 1.3.1.9), encoded by NN50_RS03975.
- 2-methylbutanoyl-ACP,2-methylbutyryl-ACP + H+ + Malonyl-[acyl-carrier protein] -> 4-methyl-3-oxo-hexanoyl-ACP + acyl carrier protein + CO2 in the cytosol. 4-methyl-3-oxo-hexanoyl-ACPmalonyl-[acyl-carrier-protein] C-acyltransferase (decarboxylating) (EC 2.3.1.41), encoded by NN50_RS04105 and NN50_RS04110.
- 4-methyl-3-oxo-hexanoyl-ACP + H+ + NADPH <-> 4-methyl-3-hydroxy-hexanoyl-ACP + NADP+ in the cytosol. 4-methyl-3-oxo-hexanoyl-ACPNADP+ oxidoreductase (EC 1.1.1.100), encoded by NN50_RS02780.
- 4-methyl-3-hydroxy-hexanoyl-ACP -> 4-methyl-trans-hex-2-enoyl-ACP + H2O in the cytosol. 4-methyl-3-hydroxy-hexanoyl-ACP hydro-lyase (EC 4.2.1.59), no gene assigned.
- 4-methyl-trans-hex-2-enoyl-ACP + H+ + NADH -> 4-methyl-hexanoyl-ACP + NAD+ in the cytosol. 4-methyl-trans-hex-2-enoyl-ACPNAD+ oxidoreductase (A-specific) (EC 1.3.1.9), encoded by NN50_RS03975.
- 4-methyl-hexanoyl-ACP + H+ + Malonyl-[acyl-carrier protein] -> 6-methyl-3-oxo-octanoyl-ACP + acyl carrier protein + CO2 in the cytosol. 4-methyl-hexanoyl-ACPmalonyl-[acyl-carrier-protein] C-acyltransferase (decarboxylating) (EC 2.3.1.41), encoded by NN50_RS04105 and NN50_RS04110.
- 6-methyl-3-oxo-octanoyl-ACP + H+ + NADPH <-> 6-methyl-3-hydroxy-octanoyl-ACP + NADP+ in the cytosol. 6-methyl-3-oxo-octanoyl-ACPNADP+ oxidoreductase (EC 1.1.1.100), encoded by NN50_RS02780.
- 6-methyl-3-hydroxy-octanoyl-ACP -> 6-methyl-trans-oct-2-enoyl-ACP + H2O in the cytosol. 6-methyl-3-hydroxy-octanoyl-ACP hydro-lyase (EC 4.2.1.59), no gene assigned.
- 6-methyl-trans-oct-2-enoyl-ACP + H+ + NADH -> 6-methyl-octanoyl-ACP + NAD+ in the cytosol. 6-methyl-trans-oct-2-enoyl-ACPNAD+ oxidoreductase (A-specific) (EC 1.3.1.9), encoded by NN50_RS03975.
- 6-methyl-octanoyl-ACP + H+ + Malonyl-[acyl-carrier protein] -> 8-methyl-3-oxo-decanoyl-ACP + acyl carrier protein + CO2 in the cytosol. 6-methyl-octanoyl-ACPmalonyl-[acyl-carrier-protein] C-acyltransferase (decarboxylating) (EC 2.3.1.41), encoded by NN50_RS04110 and NN50_RS04105.
- 8-methyl-3-oxo-decanoyl-ACP + H+ + NADPH <-> 8-methyl-3-hydroxy-decanoyl-ACP + NADP+ in the cytosol. 8-methyl-3-oxo-decanoyl-ACPNADP+ oxidoreductase (EC 1.1.1.100), encoded by NN50_RS02780.
- 8-methyl-3-hydroxy-decanoyl-ACP -> 8-methyl-trans-dec-2-enoyl-ACP + H2O in the cytosol. 8-methyl-3-hydroxy-decanoyl-ACP hydro-lyase (EC 4.2.1.59), no gene assigned.
- 8-methyl-trans-dec-2-enoyl-ACP + H+ + NADH -> 8-methyl-decanoyl-ACP + NAD+ in the cytosol. 8-methyl-trans-dec-2-enoyl-ACPNAD+ oxidoreductase (A-specific) (EC 1.3.1.9), encoded by NN50_RS03975.
- 8-methyl-decanoyl-ACP + H+ + Malonyl-[acyl-carrier protein] -> 10-methyl-3-oxo-dodecanoyl-ACP + acyl carrier protein + CO2 in the cytosol. 8-methyl-decanoyl-ACPmalonyl-[acyl-carrier-protein] C-acyltransferase (decarboxylating) (EC 2.3.1.41), encoded by NN50_RS04110 and NN50_RS04105.
- 10-methyl-3-oxo-dodecanoyl-ACP + H+ + NADPH <-> 10-methyl-3-hydroxy-dodecanoyl-ACP + NADP+ in the cytosol. 10-methyl-3-oxo-dodecanoyl-ACPNADP+ oxidoreductase (EC 1.1.1.100), encoded by NN50_RS02780.
- 10-methyl-3-hydroxy-dodecanoyl-ACP -> 10-methyl-trans-dodec-2-enoyl-ACP + H2O in the cytosol. 10-methyl-3-hydroxy-dodecanoyl-ACP hydro-lyase (EC 4.2.1.59), no gene assigned.
- 10-methyl-trans-dodec-2-enoyl-ACP + H+ + NADH -> 10-methyl-dodecanoyl-ACP + NAD+ in the cytosol. 10-methyl-trans-dodec-2-enoyl-ACPNAD+ oxidoreductase (A-specific) (EC 1.3.1.9), encoded by NN50_RS03975.
- 10-methyl-dodecanoyl-ACP + H+ + Malonyl-[acyl-carrier protein] -> 12-methyl-3-oxo-tetra-decanoyl-ACP + acyl carrier protein + CO2 in the cytosol. 10-methyl-dodecanoyl-ACPmalonyl-[acyl-carrier-protein] C-acyltransferase (decarboxylating) (EC 2.3.1.41), encoded by NN50_RS04105 and NN50_RS04110.
- 12-methyl-3-oxo-tetra-decanoyl-ACP + H+ + NADPH <-> 12-methyl-3-hydroxy-tetra-decanoyl-ACP + NADP+ in the cytosol. 12-methyl-3-oxo-tetra-decanoyl-ACPNADP+ oxidoreductase (EC 1.1.1.100), encoded by NN50_RS02780.
- 12-methyl-3-hydroxy-tetra-decanoyl-ACP -> 12-methyl-trans-tetra-dec-2-enoyl-ACP + H2O in the cytosol. 12-methyl-3-hydroxy-tetra-decanoyl-ACP hydro-lyase (EC 4.2.1.59), no gene assigned.
- 12-methyl-trans-tetra-dec-2-enoyl-ACP + H+ + NADH -> 12-methyl-tetra-decanoyl-ACP + NAD+ in the cytosol. 12-methyl-trans-tetra-dec-2-enoyl-ACPNAD+ oxidoreductase (A-specific) (EC 1.3.1.9), encoded by NN50_RS03975.
- 12-methyl-tetra-decanoyl-ACP + H+ + Malonyl-[acyl-carrier protein] -> 14-methyl-3-oxo-hexa-decanoyl-ACP + acyl carrier protein + CO2 in the cytosol. 12-methyl-tetra-decanoyl-ACPmalonyl-[acyl-carrier-protein] C-acyltransferase (decarboxylating) (EC 2.3.1.41), encoded by NN50_RS04105 and NN50_RS04110.
- 14-methyl-3-oxo-hexa-decanoyl-ACP + H+ + NADPH <-> 14-methyl-3-hydroxy-hexa-decanoyl-ACP + NADP+ in the cytosol. 14-methyl-3-oxo-hexa-decanoyl-ACPNADP+ oxidoreductase (EC 1.1.1.100), encoded by NN50_RS02780.
- 14-methyl-3-hydroxy-hexa-decanoyl-ACP -> 14-methyl-trans-hexa-dec-2-enoyl-ACP + H2O in the cytosol. 14-methyl-3-hydroxy-hexa-decanoyl-ACP hydro-lyase (EC 4.2.1.59), no gene assigned.
- 14-methyl-trans-hexa-dec-2-enoyl-ACP + H+ + NADH -> 14-methyl-hexa-decanoyl-ACP + NAD+ in the cytosol. 14-methyl-trans-hexa-dec-2-enoyl-ACPNAD+ oxidoreductase (A-specific) (EC 1.3.1.9), encoded by NN50_RS03975.
- H+ + NADH + trans-Oct-2-enoyl-CoA -> NAD+ + Octanoyl-CoA (n-C8:0CoA) in the cytosol. acyl-CoA dehydrogenase (octanoyl-CoA), reversed (EC 1.3.8.7, 1.3.8.8), encoded by NN50_RS06030 or NN50_RS13200.
- trans-Dec-2-enoyl-CoA + H+ + NADH -> Decanoyl-CoA (n-C10:0CoA) + NAD+ in the cytosol. acyl-CoA dehydrogenase (decanoyl-CoA), reversed (EC 1.3.8.7, 1.3.8.8), encoded by NN50_RS06030 or NN50_RS13200.
- trans-Dodec-2-enoyl-CoA + H+ + NADH -> Dodecanoyl-CoA (n-C12:0CoA) + NAD+ in the cytosol. acyl-CoA dehydrogenase (dodecanoyl-CoA), reversed (EC 1.3.8.7, 1.3.8.8), encoded by NN50_RS06030 or NN50_RS13200.
- H+ + NADH + trans-Tetradec-2-enoyl-CoA -> NAD+ + Tetradecanoyl-CoA (n-C14:0CoA) in the cytosol. acyl-CoA dehydrogenase (tetradecanoyl-CoA), reversed (EC 1.3.8.7, 1.3.8.8), encoded by NN50_RS13200 or NN50_RS06030.
- H+ + trans-Hexadec-2-enoyl-CoA + NADH -> NAD+ + Palmitoyl-CoA (n-C16:0CoA) in the cytosol. acyl-CoA dehydrogenase (hexadecanoyl-CoA), irreversible (EC 1.3.8.7, 1.3.8.8), encoded by NN50_RS13200 or NN50_RS06030.
- 10-methyl-trans-undec-2-enoyl-ACP + H+ + NADH -> 10-methyl-undecanoyl-ACP + NAD+ in the cytosol. 10-methyl-trans-undec-2-enoyl-ACPNAD+ oxidoreductase (A-specific) (EC 1.3.1.9), encoded by NN50_RS03975.
- 10-methyl-undecanoyl-ACP + H+ + Malonyl-[acyl-carrier protein] -> 12-methyl-3-oxo-tridecanoyl-ACP + acyl carrier protein + CO2 in the cytosol. 10-methyl-undecanoyl-ACPmalonyl-[acyl-carrier-protein] C-acyltransferase (decarboxylating) (EC 2.3.1.41), encoded by NN50_RS04110 and NN50_RS04105.
- 12-methyl-3-oxo-tridecanoyl-ACP + H+ + NADPH <-> 12-methyl-3-hydroxy-tridecanoyl-ACP + NADP+ in the cytosol. 12-methyl-3-oxo-tridecanoyl-ACPNADP+ oxidoreductase (EC 1.1.1.100), encoded by NN50_RS02780.
- 12-methyl-trans-tridec-2-enoyl-ACP + H+ + NADH -> 12-methyl-tridecanoyl-ACP + NAD+ in the cytosol. 12-methyl-trans-tridec-2-enoyl-ACPNAD+ oxidoreductase (A-specific) (EC 1.3.1.9), encoded by NN50_RS03975.
- 12-methyl-tridecanoyl-ACP + H+ + Malonyl-[acyl-carrier protein] -> 14-methyl-3-oxo-pentadecanoyl-ACP + acyl carrier protein + CO2 in the cytosol. 12-methyl-tridecanoyl-ACPmalonyl-[acyl-carrier-protein] C-acyltransferase (decarboxylating) (EC 2.3.1.41), encoded by NN50_RS04105 and NN50_RS04110.
- 14-methyl-3-oxo-pentadecanoyl-ACP + H+ + NADPH <-> 14-methyl-3-hydroxy-pentadecanoyl-ACP + NADP+ in the cytosol. 14-methyl-3-oxo-pentadecanoyl-ACPNADP+ oxidoreductase (EC 1.1.1.100), encoded by NN50_RS02780.
- 14-methyl-trans-pentadec-2-enoyl-ACP + H+ + NADH -> 14-methyl-pentadecanoyl-ACP + NAD+ in the cytosol. 14-methyl-trans-pentadec-2-enoyl-ACPNAD+ oxidoreductase (A-specific) (EC 1.3.1.9), encoded by NN50_RS03975.
- 4-methyl-trans-pent-2-enoyl-ACP + H+ + NADH -> 4-methyl-pentanoyl-ACP + NAD+ in the cytosol. 4-methyl-trans-pent-2-enoyl-ACPNAD+ oxidoreductase (A-specific) (EC 1.3.1.9), encoded by NN50_RS03975.
- 4-methyl-pentanoyl-ACP + H+ + Malonyl-[acyl-carrier protein] -> 6-methyl-3-oxo-heptanoyl-ACP + acyl carrier protein + CO2 in the cytosol. 4-methyl-pentanoyl-ACPmalonyl-[acyl-carrier-protein] C-acyltransferase (decarboxylating) (EC 2.3.1.41), encoded by NN50_RS04105 and NN50_RS04110.
- 6-methyl-3-oxo-heptanoyl-ACP + H+ + NADPH <-> 6-methyl-3-hydroxy-heptanoyl-ACP + NADP+ in the cytosol. 6-methyl-3-oxo-heptanoyl-ACPNADP+ oxidoreductase (EC 1.1.1.100), encoded by NN50_RS02780.
- 6-methyl-trans-hept-2-enoyl-ACP + H+ + NADH -> 6-methyl-heptanoyl-ACP + NAD+ in the cytosol. 6-methyl-trans-hept-2-enoyl-ACPNAD+ oxidoreductase (A-specific) (EC 1.3.1.9), encoded by NN50_RS03975.
- 6-methyl-heptanoyl-ACP + H+ + Malonyl-[acyl-carrier protein] -> 8-methyl-3-oxo-nonanoyl-ACP + acyl carrier protein + CO2 in the cytosol. 6-methyl-heptanoyl-ACPmalonyl-[acyl-carrier-protein] C-acyltransferase (decarboxylating) (EC 2.3.1.41), encoded by NN50_RS04105 and NN50_RS04110.
- 8-methyl-3-oxo-nonanoyl-ACP + H+ + NADPH <-> 8-methyl-3-hydroxy-nonanoyl-ACP + NADP+ in the cytosol. 8-methyl-3-oxo-nonanoyl-ACPNADP+ oxidoreductase (EC 1.1.1.100), encoded by NN50_RS02780.
- 8-methyl-trans-non-2-enoyl-ACP + H+ + NADH -> 8-methyl-nonanoyl-ACP + NAD+ in the cytosol. 8-methyl-trans-non-2-enoyl-ACPNAD+ oxidoreductase (A-specific) (EC 1.3.1.9), encoded by NN50_RS03975.
- 8-methyl-nonanoyl-ACP + H+ + Malonyl-[acyl-carrier protein] -> 10-methyl-3-oxo-undecanoyl-ACP + acyl carrier protein + CO2 in the cytosol. 8-methyl-nonanoyl-ACPmalonyl-[acyl-carrier-protein] C-acyltransferase (decarboxylating) (EC 2.3.1.41), encoded by NN50_RS04105 and NN50_RS04110.
- 10-methyl-3-oxo-undecanoyl-ACP + H+ + NADPH <-> 10-methyl-3-hydroxy-undecanoyl-ACP + NADP+ in the cytosol. 10-methyl-3-oxo-undecanoyl-ACPNADP+ oxidoreductase (EC 1.1.1.100), encoded by NN50_RS02780.
- 2-methylcrotonoyl-CoA(4-) + H2O <-> (2S,3S)-3-hydroxy-2-methylbutanoyl-CoA(4-) in the cytosol. 2-Methylprop-2-enoyl-CoA (2-Methylbut-2-enoyl-CoA) (EC 4.2.1.17), encoded by NN50_RS05760.
- (2S,3S)-3-hydroxy-2-methylbutanoyl-CoA(4-) + NAD+ <-> 2-methylacetoacetyl-CoA(4-) + H+ + NADH in the cytosol. 3-hydroxyacyl-CoA dehydrogenase (2-Methylacetoacetyl-CoA) (EC 1.1.1.35), encoded by (NN50_RS13530 or NN50_RS05760) and NN50_RS05760.
- ATP + CoA + tetradecanoate (n-C14:0) -> AMP + Diphosphate + Tetradecanoyl-CoA (n-C14:0CoA) in the cytosol. Fatty-Acid- Coenzyme A Ligase (Tetradecanoate) (EC 6.2.1.3), encoded by NN50_RS06010 or NN50_RS05750 or NN50_RS07605.
- ATP + CoA + Hexadecanoate (n-C16:0) -> AMP + Palmitoyl-CoA (n-C16:0CoA) + Diphosphate in the cytosol. C160 Fatty Acid Activation (EC 6.2.1.3), encoded by NN50_RS06010 or NN50_RS05750 or NN50_RS07605.
- ATP + CoA + Hexadecenoate (n-C16:1) <-> AMP + Hexadecenoyl-CoA (n-C16:1CoA) + Diphosphate in the cytosol. Fatty-Acid- Coenzyme A Ligase (Hexadecenoate), encoded by NN50_RS07605 or NN50_RS05750 or NN50_RS06010.
- ATP + CoA + octadecanoate (n-C18:0) -> AMP + Diphosphate + Stearoyl-CoA (n-C18:0CoA) in the cytosol. C180 Fatty Acid Activation (EC 6.2.1.3), encoded by NN50_RS06010 or NN50_RS07605 or NN50_RS05750.
- ATP + CoA + octadecenoate (n-C18:1) -> AMP + Octadecenoyl-CoA (n-C18:1CoA) + Diphosphate in the cytosol. C181 Fatty Acid Activation (EC 6.2.1.3), encoded by NN50_RS05750 or NN50_RS07605 or NN50_RS06010.
- ATP + CoA + Fatty acid (Anteiso-C15:0) <-> fa4coa,Anteiso-C15:0 CoA Anteisopentadecanoyl-CoA + AMP + Diphosphate in the cytosol. fatty-acid--CoA ligase (ANTEISO15) (EC 6.2.1.3), encoded by NN50_RS06010 or NN50_RS07605 or NN50_RS05750.
- ATP + CoA + Fatty acid (Anteiso-C17:0) <-> fa12coa,Anteiso-C17:0 CoA Anteisoheptadecanoyl-CoA + AMP + Diphosphate in the cytosol. fatty-acid--CoA ligase (ANTEISO17) (EC 6.2.1.3), encoded by NN50_RS06010 or NN50_RS07605 or NN50_RS05750.
- ATP + CoA + Fatty acid (Iso-C14:0) <-> AMP + fa1coa,Iso-C14:0 CoA Isotetradecanoyl-CoA + Diphosphate in the cytosol. fatty-acid--CoA ligase (ISO14) (EC 6.2.1.3), encoded by NN50_RS07605 or NN50_RS05750 or NN50_RS06010.
- ATP + CoA + Fatty acid (Iso-C15:0) <-> AMP + fa3coa,Iso-C15:0 CoA Isopentadecanoyl-CoA + Diphosphate in the cytosol. fatty-acid--CoA ligase (ISO15) (EC 6.2.1.3), encoded by NN50_RS06010 or NN50_RS07605 or NN50_RS05750.
- ATP + CoA + Fatty acid (iso-C16:0) <-> AMP + fa6coa,Iso-C16:0 CoA Isohexadecanoyl-CoA + Diphosphate in the cytosol. fatty-acid--CoA ligase (ISO16) (EC 6.2.1.3), encoded by NN50_RS05750 or NN50_RS07605 or NN50_RS06010.
- ATP + CoA + Fatty acid (Iso-C17:0) <-> AMP + fa11coa, Iso-C17:0 CoA Isoheptadecanoyl-CoA + Diphosphate in the cytosol. fatty-acid--CoA ligase (ISO17) (EC 6.2.1.3), encoded by NN50_RS06010 or NN50_RS07605 or NN50_RS05750.
- Acetoacetyl-CoA + H+ + NADH <-> (S)-3-hydroxybutanoyl-CoA(4-) + NAD+ in the cytosol. 3-hydroxyacyl-CoA dehydrogenase (acetoacetyl-CoA) (EC 1.1.1.35), encoded by NN50_RS05760 and (NN50_RS05760 or NN50_RS13530).
- 3-Oxohexanoyl-CoA + H+ + NADH <-> (S)-3-Hydroxyhexanoyl-CoA + NAD+ in the cytosol. 3-hydroxyacyl-CoA dehydrogenase (3-oxohexanoyl-CoA) (EC 1.1.1.35), encoded by NN50_RS05760 and (NN50_RS05760 or NN50_RS13530).
- 3-Oxooctanoyl-CoA + H+ + NADH <-> (S)-3-Hydroxyoctanoyl-CoA + NAD+ in the cytosol. 3-hydroxyacyl-CoA dehydrogenase (3-oxooctanoyl-CoA) (EC 1.1.1.35), encoded by (NN50_RS13530 or NN50_RS05760) and NN50_RS05760.
- 3-Oxodecanoyl-CoA + H+ + NADH <-> (S)-3-Hydroxydecanoyl-CoA + NAD+ in the cytosol. 3-hydroxyacyl-CoA dehydrogenase (3-oxodecanoyl-CoA) (EC 1.1.1.35), encoded by (NN50_RS13530 or NN50_RS05760) and NN50_RS05760.
- 3-Oxododecanoyl-CoA + H+ + NADH <-> (S)-3-Hydroxydodecanoyl-CoA + NAD+ in the cytosol. 3-hydroxyacyl-CoA dehydrogenase (3-oxododecanoyl-CoA) (EC 1.1.1.35), encoded by NN50_RS05760 and (NN50_RS05760 or NN50_RS13530).
- 3-Oxotetradecanoyl-CoA + H+ + NADH <-> (S)-3-Hydroxytetradecanoyl-CoA + NAD+ in the cytosol. 3-hydroxyacyl-CoA dehydrogenase (3-oxotetradecanoyl-CoA) (EC 1.1.1.35), encoded by NN50_RS05760 and (NN50_RS05760 or NN50_RS13530).
- 3-oxopalmitoyl-CoA(4-) + H+ + NADH <-> (S)-3-Hydroxyhexadecanoyl-CoA + NAD+ in the cytosol. 3-hydroxyacyl-CoA dehydrogenase (3-oxohexadecanoyl-CoA) (EC 1.1.1.35), encoded by NN50_RS05760 and (NN50_RS13530 or NN50_RS05760).
- (3S)-3-Hydroxyadipyl-CoA + NAD+ -> H+ + NADH + 3-Oxoadipyl-CoA in the cytosol. 3-hydroxyadipyl-CoA dehydrogenase (NADH) (EC 1.1.1.35), encoded by (NN50_RS13530 or NN50_RS05760) and NN50_RS05760.
- Acetyl-ACP + H+ + Malonyl-[acyl-carrier protein] -> acyl carrier protein + Acetoacetyl-ACP + CO2 in the cytosol. beta-ketoacyl-ACP synthase (EC 2.3.1.41), encoded by NN50_RS04110 and NN50_RS04105.
- Acetoacetyl-ACP + H+ + NADPH <-> (3R)-3-Hydroxyacyl-[acyl-carrier protein] + NADP+ in the cytosol. 3-oxoacyl-[acyl-carrier-protein] reductase (n-C4:0) (EC 1.1.1.100), encoded by NN50_RS02780.
- (3R)-3-Hydroxyacyl-[acyl-carrier protein] -> But-2-enoyl-[acyl-carrier protein] + H2O in the cytosol. 3-hydroxyacyl-[acyl-carrier-protein] dehydratase (n-C4:0) (EC 4.2.1.59), no gene assigned.
- But-2-enoyl-[acyl-carrier protein] + H+ + NADH -> Butyryl-ACP (n-C4:0ACP) + NAD+ in the cytosol. enoyl-[acyl-carrier-protein] reductase (NADH) (n-C4:0) (EC 1.3.1.9), encoded by NN50_RS03975.
- Butyryl-ACP (n-C4:0ACP) + H+ + Malonyl-[acyl-carrier protein] -> 3-Oxohexanoyl-[acyl-carrier protein] + acyl carrier protein + CO2 in the cytosol. 3-oxoacyl-[acyl-carrier-protein] synthase (n-C6:0) (EC 2.3.1.41), encoded by NN50_RS04110 and NN50_RS04105.
- 3-Oxohexanoyl-[acyl-carrier protein] + H+ + NADPH <-> (R)-3-Hydroxyhexanoyl-[acyl-carrier protein] + NADP+ in the cytosol. 3-oxoacyl-[acyl-carrier-protein] reductase (n-C6:0) (EC 1.1.1.100), encoded by NN50_RS02780.
- (R)-3-Hydroxyhexanoyl-[acyl-carrier protein] -> H2O + trans-Hex-2-enoyl-[acyl-carrier protein] in the cytosol. 3-hydroxyacyl-[acyl-carrier-protein] dehydratase (n-C6:0) (EC 4.2.1.59), no gene assigned.
- H+ + NADH + trans-Hex-2-enoyl-[acyl-carrier protein] -> Hexanoyl-ACP (n-C6:0ACP) + NAD+ in the cytosol. enoyl-[acyl-carrier-protein] reductase (NADH) (n-C6:0) (EC 1.3.1.9), encoded by NN50_RS03975.
- H+ + Hexanoyl-ACP (n-C6:0ACP) + Malonyl-[acyl-carrier protein] -> 3-Oxooctanoyl-[acyl-carrier protein] + acyl carrier protein + CO2 in the cytosol. 3-oxoacyl-[acyl-carrier-protein] synthase (n-C8:0) (EC 2.3.1.41), encoded by NN50_RS04105 and NN50_RS04110.
- 3-Oxooctanoyl-[acyl-carrier protein] + H+ + NADPH <-> (R)-3-Hydroxyoctanoyl-[acyl-carrier protein] + NADP+ in the cytosol. 3-oxoacyl-[acyl-carrier-protein] reductase (n-C8:0) (EC 1.1.1.100), encoded by NN50_RS02780.
- (R)-3-Hydroxyoctanoyl-[acyl-carrier protein] -> H2O + trans-Oct-2-enoyl-[acyl-carrier protein] in the cytosol. 3-hydroxyacyl-[acyl-carrier-protein] dehydratase (n-C8:0) (EC 4.2.1.59), no gene assigned.
- H+ + NADH + trans-Oct-2-enoyl-[acyl-carrier protein] -> NAD+ + Octanoyl-ACP (n-C8:0ACP) in the cytosol. enoyl-[acyl-carrier-protein] reductase (NADH) (n-C8:0) (EC 1.3.1.9), encoded by NN50_RS03975.
- H+ + Malonyl-[acyl-carrier protein] + Octanoyl-ACP (n-C8:0ACP) -> 3-Oxodecanoyl-[acyl-carrier protein] + acyl carrier protein + CO2 in the cytosol. 3-oxoacyl-[acyl-carrier-protein] synthase (n-C10:0) (EC 2.3.1.41), encoded by NN50_RS04110 and NN50_RS04105.
- 3-Oxodecanoyl-[acyl-carrier protein] + H+ + NADPH <-> (R)-3-Hydroxydecanoyl-[acyl-carrier protein] + NADP+ in the cytosol. 3-oxoacyl-[acyl-carrier-protein] reductase (n-C10:0) (EC 1.1.1.100), encoded by NN50_RS02780.
- (R)-3-Hydroxydecanoyl-[acyl-carrier protein] -> H2O + trans-Dec-2-enoyl-[acyl-carrier protein] in the cytosol. 3-hydroxyacyl-[acyl-carrier-protein] dehydratase (n-C10:0) (EC 4.2.1.59), no gene assigned.
- H+ + NADH + trans-Dec-2-enoyl-[acyl-carrier protein] -> Decanoyl-ACP (n-C10:0ACP) + NAD+ in the cytosol. enoyl-[acyl-carrier-protein] reductase (NADH) (n-C10:0) (EC 1.3.1.9), encoded by NN50_RS03975.
- Decanoyl-ACP (n-C10:0ACP) + H+ + Malonyl-[acyl-carrier protein] -> 3-Oxododecanoyl-[acyl-carrier protein] + acyl carrier protein + CO2 in the cytosol. 3-oxoacyl-[acyl-carrier-protein] synthase (n-C12:0) (EC 2.3.1.41), encoded by NN50_RS04105 and NN50_RS04110.
- 3-Oxododecanoyl-[acyl-carrier protein] + H+ + NADPH <-> (R)-3-Hydroxydodecanoyl-[acyl-carrier protein] + NADP+ in the cytosol. 3-oxoacyl-[acyl-carrier-protein] reductase (n-C12:0) (EC 1.1.1.100), encoded by NN50_RS02780.
- (R)-3-Hydroxydodecanoyl-[acyl-carrier protein] -> H2O + trans-Dodec-2-enoyl-[acyl-carrier protein] in the cytosol. 3-hydroxyacyl-[acyl-carrier-protein] dehydratase (n-C12:0) (EC 4.2.1.59), no gene assigned.
- H+ + NADH + trans-Dodec-2-enoyl-[acyl-carrier protein] -> Dodecanoyl-ACP (n-C12:0ACP) + NAD+ in the cytosol. enoyl-[acyl-carrier-protein] reductase (NADH) (n-C12:0) (EC 1.3.1.9), encoded by NN50_RS03975.
- Dodecanoyl-ACP (n-C12:0ACP) + H+ + Malonyl-[acyl-carrier protein] -> 3-Oxotetradecanoyl-[acyl-carrier protein] + acyl carrier protein + CO2 in the cytosol. 3-oxoacyl-[acyl-carrier-protein] synthase (n-C14:0) (EC 2.3.1.41), encoded by NN50_RS04110 and NN50_RS04105.
- 3-Oxotetradecanoyl-[acyl-carrier protein] + H+ + NADPH <-> (R)-3-Hydroxytetradecanoyl-[acyl-carrier protein] + NADP+ in the cytosol. 3-oxoacyl-[acyl-carrier-protein] reductase (n-C14:0) (EC 1.1.1.100), encoded by NN50_RS02780.
- (R)-3-Hydroxytetradecanoyl-[acyl-carrier protein] -> H2O + trans-Tetradec-2-enoyl-[acyl-carrier protein] in the cytosol. 3-hydroxyacyl-[acyl-carrier-protein] dehydratase (n-C14:0) (EC 4.2.1.59), no gene assigned.
- H+ + NADH + trans-Tetradec-2-enoyl-[acyl-carrier protein] -> Myristoyl-ACP (n-C14:0ACP) + NAD+ in the cytosol. enoyl-[acyl-carrier-protein] reductase (NADH) (n-C14:0) (EC 1.3.1.9), encoded by NN50_RS03975.
- H+ + Malonyl-[acyl-carrier protein] + Myristoyl-ACP (n-C14:0ACP) -> 3-Oxohexadecanoyl-[acyl-carrier protein] + acyl carrier protein + CO2 in the cytosol. 3-oxoacyl-[acyl-carrier-protein] synthase (n-C16:0) (EC 2.3.1.41), encoded by NN50_RS04105 and NN50_RS04110.
- 3-Oxohexadecanoyl-[acyl-carrier protein] + H+ + NADPH <-> R-3-hydroxypalmitoyl-[acyl-carrier protein] + NADP+ in the cytosol. 3-oxoacyl-[acyl-carrier-protein] reductase (n-C16:0) (EC 1.1.1.100), encoded by NN50_RS02780.
- R-3-hydroxypalmitoyl-[acyl-carrier protein] -> H2O + trans-Hexadec-2-enoyl-[acyl-carrier protein] in the cytosol. 3-hydroxyacyl-[acyl-carrier-protein] dehydratase (n-C16:0) (EC 4.2.1.59), no gene assigned.
- H+ + NADH + trans-Hexadec-2-enoyl-[acyl-carrier protein] -> NAD+ + Palmitoyl-ACP (n-C16:0ACP) in the cytosol. enoyl-[acyl-carrier-protein] reductase (NADH) (n-C16:0) (EC 1.3.1.9), encoded by NN50_RS03975.
- H+ + Malonyl-[acyl-carrier protein] + Palmitoyl-ACP (n-C16:0ACP) -> 3-Oxooctadecanoyl-[acyl-carrier protein] + acyl carrier protein + CO2 in the cytosol. 3-oxoacyl-[acyl-carrier-protein] synthase (n-C18:0) (EC 2.3.1.41), encoded by NN50_RS04105 and NN50_RS04110.
- 3-Oxooctadecanoyl-[acyl-carrier protein] + H+ + NADPH <-> (R)-3-Hydroxyoctadecanoyl-[acyl-carrier protein] + NADP+ in the cytosol. 3-oxoacyl-[acyl-carrier-protein] reductase (n-C18:0) (EC 1.1.1.100), encoded by NN50_RS02780.
- (R)-3-Hydroxyoctadecanoyl-[acyl-carrier protein] -> H2O + trans-octadec-2-enoyl-[acyl-carrier protein] in the cytosol. 3-hydroxyacyl-[acyl-carrier-protein] dehydratase (n-C18:0) (EC 4.2.1.59), no gene assigned.
- H+ + NADH + trans-octadec-2-enoyl-[acyl-carrier protein] -> NAD+ + Octadecanoyl-ACP (n-C18:0ACP) in the cytosol. enoyl-[acyl-carrier-protein] reductase (NADH) (n-C18:0) (EC 1.3.1.9), encoded by NN50_RS03975.

Genes: NN50_RS02780, NN50_RS04110, NN50_RS04105, NN50_RS06030, NN50_RS13200, NN50_RS03975, NN50_RS05760, NN50_RS06010, NN50_RS05750, NN50_RS07605, NN50_RS13530

Subsystem: Fatty acid synthesis